Phosphotransferase system (PTS) - Rhodococcoides fascians PBTS 2
KEGG pathway rhs02060
Organism: Rhodococcoides fascians PBTS 2 (Prokaryotes > Bacteria > Actinomycetota > Rhodococcoides)
The steps and any description are KEGG's general ones. This genome's genes are matched to them by orthology.
Class: Environmental Information Processing > Membrane transport

[Interactions and regulation (reference wiring, genes placed by orthology)]
* ptsI activates ptsH by phosphorylation.
* ptsH activates ptsG_2 and ptsG_1 by phosphorylation.
* ptsG_2 is linked to D-Glucose 6-phosphate (relation type not given).
* ptsG_1 is linked to N-Acetyl-D-glucosamine 6-phosphate (relation type not given).
* ptsG_2 is linked to Maltose 6'-phosphate/D-Glucose 6-phosphate (relation type not given).
* ptsG_2 is linked to Arbutin 6-phosphate/Salicin 6-phosphate/6-Phospho-beta-D-glucosyl-(1,4)-D-glucose (relation type not given).
* ptsG_2 is linked to N-Acetylmuramic acid 6-phosphate (relation type not given).
* ptsG_2 is linked to alpha,alpha'-Trehalose 6-phosphate (relation type not given).
* ptsH activates fruA by phosphorylation.
* D-Glucose is linked to ptsG_2 (relation type not given).
* lacC/pfkB is linked to beta-D-Fructose 1,6-bisphosphate (relation type not given).
* N-Acetyl-D-glucosamine is linked to ptsG_1 (relation type not given).
* Maltose/D-Glucose is linked to ptsG_2 (relation type not given).
* Arbutin/Salicin/Cellobiose is linked to ptsG_2 (relation type not given).
* alpha,alpha-Trehalose is linked to ptsG_2 (relation type not given).
* N-Acetylmuramate is linked to ptsG_2 (relation type not given).

[Genes]
* ptsI (A3Q41_03755): Phosphoenolpyruvate-protein phosphotransferase [K08483; EC 2.7.3.9]
* ptsH (A3Q41_03751): Phosphocarrier protein HPr [K02784]
* ptsG_2 (A3Q41_00089): PTS system glucose-specific EIICBA component [K02777; EC 2.7.1.-]
* ptsG_1 (A3Q41_00087): PTS system glucose-specific EIICB component [K02804; EC 2.7.1.193]
* fruA (A3Q41_03752): PTS system fructose-specific EIIABC component [K02770; EC 2.7.1.202]
* lacC (A3Q41_00917): Tagatose-6-phosphate kinase [K00882; EC 2.7.1.56]
* pfkB (A3Q41_03753): ATP-dependent 6-phosphofructokinase isozyme 2 [K00882; EC 2.7.1.56]
